SRR9220600.asm1 (Gibbons-Lab/2021_microbiome_course_data): Purine metabolism
Organism: an organism or community that the file does not name
12 reactions and 10 genes.
The model file names no subsystems; reactions are grouped by the subsystem or pathway that their identifiers have in BiGG, VMH, KEGG or MetaCyc, so a group may be only a fragment of its pathway.

- DGDP + H+ + Phosphoenolpyruvate -> DGTP + Pyruvate in the cytosol. DGTP:pyruvate 2-O-phosphotransferase, cytosol (EC 2.7.1.40), encoded by k141_59_113 or k141_68_63.
- Allantoin [extracellular space] + H+ [extracellular space] -> Allantoin [cytosol] + H+ [cytosol]. Allantoin transport in via proton symport, encoded by k141_92_39.
- ATP + Reduced FMN -> DATP + FMN C17H19N4O9P + H2O in the cytosol. ANTDR, encoded by k141_85_30.
- Allantoate + H2O <-> (-)-Ureidoglycolate + Urea in the cytosol. ATAH_1, encoded by k141_85_77.
- ATP + Deoxyguanosine -> ADP + DGMP + H+ in the cytosol. Deoxyguanosine kinase (EC 2.7.1.113, 2.7.1.145, 2.7.1.74), encoded by k141_36_40.
- ATP + GTP + 6 H+ -> AMP + PppGpp in the cytosol. GDPDPKE, encoded by k141_36_42.
- H2O + PppGpp -> 8 H+ + Phosphate + Guanosine 3',5'-bis(diphosphate) in the cytosol. GDTPR, encoded by k141_63_95.
- H2O + PppGpp -> GTP + 7 H+ + Diphosphate in the cytosol. PPGPPDPE, encoded by k141_36_42.
- Guanosine + H2O -> Guanine + D-Ribose in the cytosol. Ribosylpyrimidine nucleosidase (EC 3.2.2.1, 3.2.2.8), encoded by k141_131_85.
- ATP + IDP <-> ADP + ITP in the cytosol. Nucleoside diphosphate kinase  ATPIDP (EC 2.7.4.6), encoded by k141_63_112.
- Reduced FMN + GTP -> DGTP + FMN C17H19N4O9P + H2O in the cytosol. RNTR2_2, encoded by k141_85_30.
- DADP + H+ + Phosphoenolpyruvate -> DATP + Pyruvate in the cytosol. DATP:pyruvate O2-phosphotransferase Purine metabolism EC:2.7.1.40, encoded by k141_59_113.